Reactions with no subsystem in Cutibacterium acnes HL036PA1
Subsystem of AGORA2 Cutibacterium acnes HL036PA1, a genome-scale metabolic model of Cutibacterium acnes HL036PA1, version 2.01. It holds 23 reactions and 54 genes.

1. ATP synthase (four protons for one ATP), EC 3.6.3.14
   ADP [cytosol] + 4 proton [extracellular space] + hydrogenphosphate [cytosol] → ATP [cytosol] + Water [cytosol] + 3 proton [cytosol]
   Genes: unknown gene and HMPREF9604_RS01650 and unknown gene and HMPREF9604_RS01645 and HMPREF9604_RS01655 and (WP_002516827.1 or HMPREF9604_RS01665) and HMPREF9604_RS01660 and HMPREF9604_RS01625 and unknown gene
   MetaNetX MNXR81785

2. cytochrome-c oxidase (2 protons), EC 1.9.3.1
   2 Ferrocytochrome C + 2 proton + 0.5 O2 → 2 Ferricytochrome c + Water  (cytosol)
   Genes: HMPREF9604_RS04210 or HMPREF9604_RS04205 or HMPREF9604_RS04155
   MetaNetX MNXR68605

3. cytochrome-c oxidase (H+/e- = 2), EC 1.9.3.1
   2 Ferrocytochrome C [cytosol] + 6 proton [cytosol] + 0.5 O2 [cytosol] → 2 Ferricytochrome c [cytosol] + Water [cytosol] + 4 proton [extracellular space]
   Genes: HMPREF9604_RS04205 and unknown gene and HMPREF9604_RS04155 and HMPREF9604_RS04210
   MetaNetX MNXR80471

4. cytochrome oxidase bd (ubiquinol-8: 2 protons), EC 1.10.3.14
   2 proton [cytosol] + 0.5 O2 [cytosol] + Ubiquinol-8 [cytosol] → Water [cytosol] + 2 proton [extracellular space] + Ubiquinone-8 [cytosol]
   Genes: 765106.3.611.peg or 765106.3.612.peg
   MetaNetX MNXR55178

5. Fe2 NAD oxidoreductase
   2 Fe2+ + proton + Nicotinamide adenine dinucleotide ⇌ 2 Fe3+ + Nicotinamide adenine dinucleotide - reduced  (cytosol)
   Genes: HMPREF9604_RS05120
   MetaNetX MNXR7459

6. bio1
   0.0079397 10-Formyltetrahydrofolate + 0.0079397 2-Demethylmenaquinone 8 + 0.0079397 5-Methyltetrahydrofolate + 0.0079397 acyl carrier protein + 0.0018061 Peptidoglycan polymer (n subunits) + 0.0079397 Adenosylcobalamin + 0.0018061 Anteisoheptadecanoyllipoteichoic acid (n=24), linked, unsubstituted + 0.0018061 Anteisoheptadecanoyllipoteichoic acid (n=24), linked, N-acetyl-D-glucosamine + 0.0018061 Anteisoheptadecanoyllipoteichoic acid (n=24), linked, D-alanine substituted + 0.0018061 Anteisoheptadecanoyllipoteichoic acid (n=24), linked, glucose substituted + 0.26756 L-alanine + 0.0079397 S-Adenosyl-L-methionine + 0.1934 L-arginine + 0.14833 L-asparagine + 0.14833 L-aspartate + 41.2914 ATP + 0.0079397 calcium(2+) + 0.0079397 Chloride + 0.0085871 cardiolipin (tetraoctadecanoyl, n-C18:0) + 0.0085871 cardiolipin (14-methyl-hexadecanoyl, anteiso-C17) + 0.0085871 cardiolipin (15-methyl-hexadecanoyl, iso-C17) + 0.0079397 Coenzyme A + 0.0079397 Co2+ + 0.026124 CTP + 0.0079397 Cu2+ + 0.056954 L-cysteine + 0.010721 dATP + 0.016149 dCTP + 0.016149 dGTP + DNA replication + 0.010721 dTTP + 0.0079397 Flavin adenine dinucleotide oxidized + 0.0079397 Fe2+ + 0.0079397 Fe3+ + 0.261 L-glutamine + 0.261 L-glutamate + 0.40933 Glycine + 0.0018061 glycerol teichoic acid (n=45), linked, unsubstituted + 0.0018061 glycerol teichoic acid (n=45), linked, D-ala substituted + 0.0018061 glycerol teichoic acid (n=45), linked, glucose substituted + 0.0079397 Reduced glutathione + 0.042403 GTP + 41.257 proton + 0.081948 L-histidine + 0.0018061 Isoheptadecanoyllipoteichoic acid (n=24), linked, unsubstituted + 0.0018061 Isoheptadecanoyllipoteichoic acid (n=24), linked, N-acetyl-D-glucosamine + 0.0018061 Isoheptadecanoyllipoteichoic acid (n=24), linked, D-alanine substituted + 0.0018061 Isoheptadecanoyllipoteichoic acid (n=24), linked, glucose substituted + 0.27043 L-isoleucine + 0.0079397 potassium + 0.34746 L-leucine + 0.3237 L-lysine + 0.1135 L-methionine + 0.0079397 magnesium + 0.0079397 Mn2+ + 0.0079397 Menaquinone 8 + 0.0079397 Nicotinamide adenine dinucleotide + 0.0079397 Nicotinamide adenine dinucleotide phosphate + 0.0085871 phosphatidylethanolamine (dioctadecanoyl, n-C18:0) + 0.0085871 Phosphatidylethanolamine (14-methyl-hexadecanoyl, anteiso-C17) + 0.0085871 Phosphatidylethanolamine (15-methyl-hexadecanoyl, iso-C17) + 0.0085871 Phosphatidylglycerol (dioctadecanoyl, n-C18:0) + 0.0085871 Phosphatidylglycerol (14-methyl-hexadecanoyl, anteiso-C17) + 0.0085871 Phosphatidylglycerol (15-methyl-hexadecanoyl, iso-C17) + 0.17619 L-phenylalanine + 0.0079397 Protoheme + 0.16103 L-proline + Protein biosynthesis + 0.0079397 Putrescine + 0.0079397 Pyridoxal 5-phosphate + 0.0079397 Ubiquinone-8 + 0.0079397 Riboflavin + RNA transcription + 0.21675 L-serine + 0.0079397 Siroheme + 0.0079397 sulfate + 0.0079397 Spermidine + 0.0018061 Stearoyllipoteichoic acid (n=24), linked, unsubstituted + 0.0018061 Stearoyllipoteichoic acid (n=24), linked, N-acetyl-D-glucosamine + 0.0018061 Stearoyllipoteichoic acid (n=24), linked, D-alanine substituted + 0.0018061 Stearoyllipoteichoic acid (n=24), linked, glucose substituted + 0.0018061 minor teichoic acid (acetylgalactosamine glucose phosphate, n=30) + 0.0079397 5,6,7,8-Tetrahydrofolate + 0.0079397 Thiamine diphosphate + 0.18684 L-threonine + 0.054496 L-tryptophan + 0.11104 L-tyrosine + 0.0018061 Undecaprenyl diphosphate + 0.001806 UDP-D-glucuronate + 0.028225 UTP + 0.30772 L-valine + 0.0079397 Zinc → 0.0072242 Peptidoglycan polymer (n-1 subunits) + 41.257 ADP + 0.0079397 apoprotein + Produced biomass + 0.0079397 Cobinamide + 0.0079397 5,6-Dimethylbenzimidazole + 45.354 Water + 41.2491 hydrogenphosphate + 0.18489 Diphosphate  (cytosol)

7. flavin reductase (NAD), EC 1.5.1.36, 1.5.1.41
   proton + Nicotinamide adenine dinucleotide - reduced + Riboflavin → Nicotinamide adenine dinucleotide + Reduced riboflavin  (cytosol)
   Genes: HMPREF9604_RS00775
   MetaNetX MNXR82867

8. hydrogenase (ubiquinone-8: 2 protons), EC 1.12.99.6
   Hydrogen [cytosol] + 2 proton [cytosol] + Ubiquinone-8 [cytosol] → 2 proton [extracellular space] + Ubiquinol-8 [cytosol]
   Genes: unknown genes and HMPREF9604_RS08295 and unknown gene
   MetaNetX MNXR69266

9. NADH dehydrogenase (ubiquinone-8 ), EC 1.6.5.3
   proton + Nicotinamide adenine dinucleotide - reduced + Ubiquinone-8 → Nicotinamide adenine dinucleotide + Ubiquinol-8  (cytosol)
   Genes: WP_002515932.1 or WP_002516088.1 or WP_002516075.1 or WP_002516021.1 or WP_002517111.1 or HMPREF9604_RS08185
   MetaNetX MNXR83430

10. NADH dehydrogenase (ubiquinone-8 & 3.5 protons), EC 1.6.5.3
   4.5 proton [cytosol] + Nicotinamide adenine dinucleotide - reduced [cytosol] + Ubiquinone-8 [cytosol] → 3.5 proton [extracellular space] + Nicotinamide adenine dinucleotide [cytosol] + Ubiquinol-8 [cytosol]
   Genes: HMPREF9604_RS06445 and HMPREF9604_RS06510 and HMPREF9604_RS06460 and HMPREF9604_RS06450 and HMPREF9604_RS06455 and HMPREF9604_RS06475 and HMPREF9604_RS06465 and (HMPREF9604_RS06500 or HMPREF9604_RS00020) and HMPREF9604_RS06490 and (HMPREF9604_RS06495 or HMPREF9604_RS08785) and HMPREF9604_RS06480 and HMPREF9604_RS06485 and (HMPREF9604_RS06470 or HMPREF9604_RS00025) and (HMPREF9604_RS00015 or HMPREF9604_RS06505)
   MetaNetX MNXR83431

11. Nitrate reductase (Ubiquinol-8), EC 1.7.99.4
   2 proton [cytosol] + Nitrate [cytosol] + Ubiquinol-8 [cytosol] → Water [cytosol] + 2 proton [extracellular space] + Nitrite [cytosol] + Ubiquinone-8 [cytosol]
   Genes: 765106.3.272_1.peg or 765106.3.273_2.peg or 765106.3.274_4.peg or 765106.3.275_3.peg
   MetaNetX MNXR55771

12. sn-glycerol 3-phosphate:quinone oxidoreductase
   Glycerol 3-phosphate + Chinone ⇌ Dihydroxyacetone phosphate + Hydroquinone  (cytosol)
   Genes: WP_002516474.1

13. Cytochrome oxidase, proton pump (Menaquinol), EC 1.10.3.12
   4 proton [cytosol] + Menaquinol 8 [cytosol] + 0.5 O2 [cytosol] → Water [cytosol] + 4 proton [extracellular space] + Menaquinone 8 [cytosol]
   Genes: 765106.3.1494_5.peg or 765106.3.1495_6.peg or 765106.3.1496_8.peg or 765106.3.1507_7.peg

14. NADH dehydrogenase (menaquinone-8 & 0 protons), EC 1.6.5.3
   proton + Menaquinone 8 + Nicotinamide adenine dinucleotide - reduced → Menaquinol 8 + Nicotinamide adenine dinucleotide  (cytosol)
   Genes: WP_002516075.1 or WP_002515932.1 or WP_002516088.1 or WP_002517111.1 or HMPREF9604_RS08185 or WP_002516021.1
   MetaNetX MNXR83428

15. cytochrome oxidase bd (menaquinol-8: 2 protons), EC 1.10.3.12
   2 proton [cytosol] + Menaquinol 8 [cytosol] + 0.5 O2 [cytosol] → Water [cytosol] + 2 proton [extracellular space] + Menaquinone 8 [cytosol]
   Genes: 765106.3.611.peg or 765106.3.612.peg
   MetaNetX MNXR68616

16. Dimethyl sulfoxide reductase (Menaquinol 8), EC 1.8.5.3
   Dimethyl sulfoxide + Menaquinol 8 → Dimethyl sulfide + Water + Menaquinone 8  (cytosol)
   Genes: HMPREF9604_RS09910 and HMPREF9604_RS09915 and HMPREF9604_RS09905
   MetaNetX MNXR26703

17. Dimethyl sulfoxide reductase (Menaquinol)
   Dimethyl sulfoxide [extracellular space] + Menaquinol 8 [cytosol] → Dimethyl sulfide [extracellular space] + Water [extracellular space] + Menaquinone 8 [cytosol]
   Genes: 765106.3.265_13.peg or 765106.3.266_17.peg or 765106.3.267_18.peg

18. Nitrate reductase (Menaquinol-8), EC 1.7.99.4
   2 proton [cytosol] + Menaquinol 8 [cytosol] + Nitrate [cytosol] → Water [cytosol] + 2 proton [extracellular space] + Menaquinone 8 [cytosol] + Nitrite [cytosol]
   Genes: 765106.3.272_1.peg or 765106.3.273_2.peg or 765106.3.274_4.peg or 765106.3.275_3.peg
   MetaNetX MNXR69545

19. Trimethylamine N-oxide reductase (menaquinol 8), EC 1.6.6.9
   proton + Menaquinol 8 + Trimethylamine N-oxide → Water + Menaquinone 8 + trimethylamine  (cytosol)
   Genes: HMPREF9604_RS09905 and HMPREF9604_RS09910 and HMPREF9604_RS09915
   MetaNetX MNXR26708

20. Dimethyl sulfoxide reductase (Demethylmenaquinol 8), EC 1.8.5.3
   2-Demethylmenaquinol 8 + Dimethyl sulfoxide → 2-Demethylmenaquinone 8 + Dimethyl sulfide + Water  (cytosol)
   Genes: HMPREF9604_RS09910 and HMPREF9604_RS09915 and HMPREF9604_RS09905
   MetaNetX MNXR26772

21. NADH dehydrogenase (demethylmenaquinone-8 & 0 protons), EC 1.6.5.3
   2-Demethylmenaquinone 8 + proton + Nicotinamide adenine dinucleotide - reduced → 2-Demethylmenaquinol 8 + Nicotinamide adenine dinucleotide  (cytosol)
   Genes: WP_002517111.1 or HMPREF9604_RS08185 or WP_002516021.1 or WP_002516075.1 or WP_002515932.1 or WP_002516088.1
   MetaNetX MNXR26765

22. Dimethyl sulfoxide reductase (2-demethylmenaquinone)
   2-Demethylmenaquinol 8 [cytosol] + Dimethyl sulfoxide [extracellular space] → 2-Demethylmenaquinone 8 [cytosol] + Dimethyl sulfide [extracellular space] + Water [extracellular space]
   Genes: 765106.3.265_13.peg or 765106.3.266_17.peg or 765106.3.267_18.peg

23. Trimethylamine N-oxide reductase (demethylmenaquinol 8), EC 1.6.6.9
   2-Demethylmenaquinol 8 + proton + Trimethylamine N-oxide → 2-Demethylmenaquinone 8 + Water + trimethylamine  (cytosol)
   Genes: HMPREF9604_RS09915 and HMPREF9604_RS09910 and HMPREF9604_RS09905
   MetaNetX MNXR26771